Cardiolipin Biosynthesis CL(i-12:0/18:2(9Z,11Z)/i-21:0/i-18:0) (SMP0049404, PW050312)

Organism: Homo sapiens
Category: Disease

Description
Cardiolipin (CL) is an important component of the inner mitochondrial membrane where it constitutes about 20% of the total lipid composition. It is essential for the optimal function of numerous enzymes that are involved in mitochondrial energy metabolism. (Wikipedia) Cardiolipin biosynthesis occurs mainly in the mitochondria, but there also exists an alternative synthesis route for CDP-diacylglycerol that takes place in the endoplasmic reticulum. This second route may supplement this pathway. All membrane-localized enzymes are coloured dark green in the image. First, dihydroxyacetone phosphate (or glycerone phosphate) from glycolysis is used by the cytosolic enzyme glycerol-3-phosphate dehydrogenase [NAD(+)] to synthesize sn-glycerol 3-phosphate. Second, the mitochondrial outer membrane enzyme glycerol-3-phosphate acyltransferase esterifies an acyl-group to the sn-1 position of sn-glycerol 3-phosphate to form 1-acyl-sn-glycerol 3-phosphate (lysophosphatidic acid or LPA). Third, the enzyme 1-acyl-sn-glycerol-3-phosphate acyltransferase converts LPA into phosphatidic acid (PA or 1,2-diacyl-sn-glycerol 3-phosphate) by esterifying an acyl-group to the sn-2 position of the glycerol backbone. PA is then transferred to the inner mitochondrial membrane to continue cardiolipin synthesis. Fourth, magnesium-dependent phosphatidate cytidylyltransferase catalyzes the conversion of PA into CDP-diacylglycerol. Fifth, CDP-diacylglycerol--glycerol-3-phosphate 3-phosphatidyltransferase synthesizes phosphatidylglycerophosphate (PGP). Sixth, phosphatidylglycerophosphatase and protein-tyrosine phosphatase dephosphorylates PGP to form phosphatidylglycerol (PG). Last, cardiolipin synthase catalyzes the synthesis of cardiolipin by transferring a phosphatidyl group from a second CDP-diacylglycerol to PG. It requires a divalent metal cation cofactor. Newly synthesized cardiolipins undergo remodeling, a process carried out by the enzyme tafazzin. A mutated tafazzin gene disrupts this post-synthetic remodeling and causes Barth syndrome (BTHS), an X-linked human disease (PMID: 16973164). BTHS patients seem to lack acyl specificity and consequently, many potential cardiolipin species can exist (PMID: 16226238).

Proteins
Phosphatidate cytidylyltransferase 2 (CDS2, O95674); Cardiolipin synthase (CRLS1, Q9UJA2); CDP-diacylglycerol--glycerol-3-phosphate 3-phosphatidyltransferase, mitochondrial (PGS1, Q32NB8); Glycerol-3-phosphate acyltransferase 1, mitochondrial (GPAM, Q9HCL2); Glycerol-3-phosphate dehydrogenase [NAD(+)], cytoplasmic (GPD1, P21695); Phosphatidylglycerophosphatase and protein-tyrosine phosphatase 1 (PTPMT1, Q8WUK0); 1-acyl-sn-glycerol-3-phosphate acyltransferase epsilon (AGPAT5, Q9NUQ2)

Metabolites
(9Z,11Z)-Octadecadienoyl-CoA; CDP-DG(i-12:0/18:2(9Z,11Z)); CDP-DG(i-21:0/i-18:0); CL(i-12:0/18:2(9Z,11Z)/i-21:0/i-18:0); Coenzyme A; Cytidine monophosphate; Cytidine triphosphate; Dihydroxyacetone phosphate; Glycerol 3-phosphate; Hydrogen Ion; Isododecanoyl-CoA; LPA(i-12:0/0:0); NAD; NADH; PA(i-12:0/18:2(9Z,11Z)); PG(i-12:0/18:2(9Z,11Z)); PGP(i-12:0/18:2(9Z,11Z)); Phosphate; Pyrophosphate; Water

Reactions
1. NADH + Dihydroxyacetone phosphate + Hydrogen Ion => NAD + Glycerol 3-phosphate; enzyme: Glycerol-3-phosphate dehydrogenase [NAD(+)], cytoplasmic (GPD1)
2. Isododecanoyl-CoA + Glycerol 3-phosphate => Coenzyme A + LPA(i-12:0/0:0); enzyme: Glycerol-3-phosphate acyltransferase 1, mitochondrial (GPAM)
3. LPA(i-12:0/0:0) + (9Z,11Z)-Octadecadienoyl-CoA => Coenzyme A + PA(i-12:0/18:2(9Z,11Z)); enzyme: 1-acyl-sn-glycerol-3-phosphate acyltransferase epsilon (AGPAT5)
4. Cytidine triphosphate + PA(i-12:0/18:2(9Z,11Z)) => CDP-DG(i-12:0/18:2(9Z,11Z)) + Pyrophosphate; enzyme: Phosphatidate cytidylyltransferase 2 (CDS2); EC 2.7.7.41
5. CDP-DG(i-12:0/18:2(9Z,11Z)) + Glycerol 3-phosphate => Cytidine monophosphate + PGP(i-12:0/18:2(9Z,11Z)); enzyme: CDP-diacylglycerol--glycerol-3-phosphate 3-phosphatidyltransferase, mitochondrial (PGS1); EC 2.7.8.5
6. PGP(i-12:0/18:2(9Z,11Z)) + Water => PG(i-12:0/18:2(9Z,11Z)) + Phosphate; enzyme: Phosphatidylglycerophosphatase and protein-tyrosine phosphatase 1 (PTPMT1)
7. PG(i-12:0/18:2(9Z,11Z)) + CDP-DG(i-21:0/i-18:0) => Cytidine monophosphate + CL(i-12:0/18:2(9Z,11Z)/i-21:0/i-18:0); enzyme: Cardiolipin synthase (CRLS1)

Linked pathways
Glycolysis via Dihydroxyacetone phosphate

References
PMID 16678169, PMID 21173190, PMID 22409430, PMID 18238778, PMID 16460752, PMID 24549054, PMID 7772607, PMID 14702039, PMID 17974005